One subsystem of AGORA2 Haemophilus haemolyticus M19501, a genome-scale metabolic model of Haemophilus haemolyticus M19501, version 2.01: 4 reactions and 5 genes.
Reactions are grouped by the subsystem they have in other AGORA2 strains.

- L-Arogenate + NAD+ <-> CO2 + NADH + L-tyrosine in the cytoplasm. Arogenate dehydrogenase (NAD+) (EC 1.3.1.43), encoded by 1028803.3.peg.1394 or 1028803.3.peg.981.
- 2-Oxoglutarate + L-tyrosine <-> 3-(4-hydroxyphenyl)pyruvate + L-glutamate in the cytoplasm. Tyrosine Transaminase (EC 2.6.1.1, 2.6.1.5, 2.6.1.57, 2.6.1.9), encoded by 1028803.3.321.peg.
- NAD+ + Prephenate -> 3-(4-hydroxyphenyl)pyruvate + CO2 + NADH in the cytoplasm. prephenate dehydrogenase (EC 1.3.1.12), encoded by 1028803.3.peg.1394 or 1028803.3.peg.981.
- NADP+ + Prephenate -> 3-(4-hydroxyphenyl)pyruvate + CO2 + NADPH in the cytoplasm. PrephenateNADP+ oxidoreductase(decarboxylating) (EC 1.3.1.13), encoded by g.23309.CDS.816 or g.23309.CDS.1514.

Subsystem: Tyrosine metabolism